Phenylalanine metabolism in Bacillus cellulosilyticus (strain ATCC 21833 / DSM 2522 / FERM P-1141 / JCM 9156 / N-4)
Subsystem of Path2Models BMID000000141870, a genome-scale metabolic model of Bacillus cellulosilyticus (strain ATCC 21833 / DSM 2522 / FERM P-1141 / JCM 9156 / N-4). It holds 16 reactions and 16 genes.
The model assigns no subsystems; reactions are grouped by the KEGG pathway of their KEGG reaction, so a group may be only a fragment of its pathway. Arrows are two-way because the pipeline did not curate directions.

1. L-Phenylalanine:2-oxoglutarate aminotransferase, EC 2.6.1.1, 2.6.1.24, 2.6.1.42, 2.6.1.5, 2.6.1.57, 2.6.1.58, 2.6.1.60, 2.6.1.7, 2.6.1.9
   2-oxoglutarate + L-phenylalanine ⇌ keto-phenylpyruvate + L-glutamate  (intracellular)
   Genes: Bcell_1881

2. D-Phenylalanine:2-oxoglutarate aminotransferase, EC 2.6.1.21
   2-oxoglutarate + D-phenylalanine zwitterion ⇌ keto-phenylpyruvate + D-glutamate  (intracellular)
   Genes: Bcell_3116

3. D-phenylalanine:acceptor oxidoreductase (deaminating), EC 1.4.99.1
   H2O + D-phenylalanine zwitterion + an oxidized electron acceptor ⇌ NH4(+) + keto-phenylpyruvate + AH2  (intracellular)
   Genes: Bcell_2011

4. 2-phenylacetamide amidohydrolase, EC 3.5.1.4
   H(+) + H2O + 2-phenylacetamide ⇌ H(+) + NH4(+) + phenylacetate  (intracellular)
   Genes: Bcell_0412 or Bcell_0888 or Bcell_3835

5. L-phenylalanine:NAD+ oxidoreductase (deaminating), EC 1.4.1.20, 1.4.1.9
   H2O + NAD(+) + L-phenylalanine ⇌ H(+) + NADH(2-) + NH4(+) + keto-phenylpyruvate  (intracellular)
   Genes: Bcell_1881

6. (S)-3-hydroxyacyl-CoA:NAD+ oxidoreductase, EC 1.1.1.157, 1.1.1.35
   H(+) + NADH(2-) + 3-oxoadipyl-CoA(5-) ⇌ 3-hydroxyadipyl-CoA + NAD(+)  (intracellular)
   Genes: Bcell_4116 or MetaCyc_GHTT_3558_MONOMER or MetaCyc_GHTT_4225_MONOMER

7. acetaldehyde:NAD+ oxidoreductase (CoA-acetylating), EC 1.2.1.10
   H(+) + NADH(2-) + acetyl-CoA(4-) ⇌ CoA + acetaldehyde + NAD(+)  (intracellular)
   Genes: Bcell_1976 or MetaCyc_GHTT_829_MONOMER or MetaCyc_GHTT_1410_MONOMER or MetaCyc_GHTT_3444_MONOMER

8. L-Phenylalanine:oxygen oxidoreductase (deaminating), EC 1.4.3.2
   H2O + dioxygen + L-phenylalanine ⇌ NH4(+) + keto-phenylpyruvate + hydrogen peroxide  (intracellular)
   Genes: Bcell_1881

9. L-phenylalanine:pyruvate aminotransferase, EC 2.6.1.58
   pyruvate + L-phenylalanine ⇌ keto-phenylpyruvate + L-alanine zwitterion  (intracellular)
   Genes: Bcell_1881

10. Phenylacetate:CoA ligase, EC 6.2.1.-, 6.2.1.30
   diphosphate(3-) + AMP + phenylacetyl-CoA(4-) ⇌ CoA + ATP + phenylacetate  (intracellular)

11. Succinyl-CoA:acetyl-CoA C-acyltransferase, EC 2.3.1.-, 2.3.1.16, 2.3.1.174
   CoA + 3-oxoadipyl-CoA(5-) ⇌ acetyl-CoA(4-) + succinyl-CoA(5-)  (intracellular)
   Genes: Bcell_3449

12. 2-oxepin-2(3H)-ylideneacetyl-CoA hydrolyase, EC 3.7.1.16
   H2O + oxepin-CoA ⇌ 3-oxo-5,6-dehydrosuberyl-CoA semialdehyde  (intracellular)

13. 3-oxo-5,6-dehydrosuberyl-CoA semialdehyde:NADP+ oxidoreductase, EC 1.17.1.7
   H2O + 3-oxo-5,6-dehydrosuberyl-CoA semialdehyde + NADP(+) ⇌ 2 H(+) + 3-oxo-5,6-dehydrosuberyl-CoA + NADPH  (intracellular)

14. 2-(1,2-epoxy-1,2-dihydrophenyl)acetyl-CoA isomerase, EC 5.3.3.18
   oxepin-CoA ⇌ 2-(1,2-epoxy-1,2-dihydrophenyl)acetyl-CoA  (intracellular)
   Genes: MetaCyc_GHTT_3253_MONOMER

15. phenylacetyl-CoA:oxygen oxidoreductase (1,2-epoxidizing), EC 1.14.13.149
   H2O + 2-(1,2-epoxy-1,2-dihydrophenyl)acetyl-CoA + NADP(+) ⇌ H(+) + dioxygen + phenylacetyl-CoA(4-) + NADPH  (intracellular)

16. L-Phenylalanine:oxygen 2-oxidoreductase (decarboxylating), EC 1.11.1.21, 1.11.1.7
   dioxygen + L-phenylalanine ⇌ CO(2) + 2-phenylacetamide  (intracellular)
   Genes: Bcell_0468

Genes: Bcell_1881, Bcell_3116, Bcell_2011, Bcell_0412, Bcell_0888, Bcell_3835, Bcell_0468, Bcell_4116, MetaCyc_GHTT_3558_MONOMER, MetaCyc_GHTT_4225_MONOMER, Bcell_3449, Bcell_1976, MetaCyc_GHTT_829_MONOMER, MetaCyc_GHTT_1410_MONOMER, MetaCyc_GHTT_3444_MONOMER, MetaCyc_GHTT_3253_MONOMER